One subsystem of SRR9220721.asm1 (Gibbons-Lab/2021_microbiome_course_data), a genome-scale metabolic model of an organism or community that the file does not name: 6 reactions and 4 genes.
The model file names no subsystems; reactions are grouped by the subsystem or pathway that their identifiers have in BiGG, VMH, KEGG or MetaCyc, so a group may be only a fragment of its pathway.

- 2-C-methyl-D-erythritol 2,4-cyclodiphosphate + 2 Reduced ferredoxin => 2 Oxidized ferredoxin + H2O + Hmbpp c in the cytosol. HMEDS, encoded by k141_2_67.
- 2 H+ + Hmbpp c + Nicotinamide adenine dinucleotide - reduced => H2O + Isopentenyl diphosphate + Nicotinamide adenine dinucleotide in the cytosol. HMEDR, encoded by k141_186_145.
- Farnesyl diphosphate + 7 Isopentenyl diphosphate => All trans Decaprenyl diphosphate + 7 Diphosphate in the cytosol. Decaprenyl synthase (EC 2.5.1.91), encoded by k141_122_170 or k141_186_285.
- All trans Decaprenyl diphosphate + Isopentenyl diphosphate + H+ => Diphosphate + Undecaprenyl diphosphate in the cytosol. Undecaprenyl-diphosphate synthase, encoded by k141_186_285.
- Geranylgeranyl diphosphate + 7 Isopentenyl diphosphate + H+ => 7 Diphosphate + Undecaprenyl diphosphate in the cytosol. IPDPUDCT, encoded by k141_186_285.
- 2-C-methyl-D-erythritol 2,4-cyclodiphosphate + H+ => 1-hydroxy-2-methyl-2-(E)-butenyl 4-diphosphate + H2O in the cytosol. 2C-methyl-D-erythritol 2,4 cyclodiphosphate dehydratase, encoded by k141_2_67.

Subsystem: Polyprenyl Metabolism